Pathway: 2-Oxocarboxylic acid metabolism - Escherichia coli W
KEGG pathway ell01210
Organism: Escherichia coli W (Prokaryotes > Bacteria > Enterobacteria > Escherichia)
The steps and any description are KEGG's general ones. This genome's genes are matched to them by orthology.
Class: Pathway map

Valine/isoleucine biosynthesis, pyruvate => valine / 2-oxobutanoate => isoleucine (module M00019, complete in this genome)
1. Pyruvate => (S)-2-Acetolactate. (S)-2-Acetolactate + CO2 <=> 2 Pyruvate (R00226, EC 2.2.1.6). Catalysed by acetolactate synthase I/II/III large subunit: ilvI (WFL_00375), ilvB (WFL_19395), ilvG (WFL_19850); acetolactate synthase I/III small subunit: ilvH (WFL_00380), ilvN (WFL_19390); acetolactate synthase II small subunit: ilvM (WFL_19855).
2. (S)-2-Acetolactate <=> 3-Hydroxy-3-methyl-2-oxobutanoic acid (R05071, EC 1.1.1.86). Catalysed by ketol-acid reductoisomerase: ilvC (WFL_19880).
3. 3-Hydroxy-3-methyl-2-oxobutanoic acid => (R)-2,3-Dihydroxy-3-methylbutanoate. (R)-2,3-Dihydroxy-3-methylbutanoate + NADP+ <=> 3-Hydroxy-3-methyl-2-oxobutanoic acid + NADPH + H+ (R04440, EC 1.1.1.86). Catalysed by ketol-acid reductoisomerase: ilvC.
* Alternative to steps 2-3: (S)-2-Acetolactate => (R)-2,3-Dihydroxy-3-methylbutanoate. (R)-2,3-Dihydroxy-3-methylbutanoate + NADP+ <=> (S)-2-Acetolactate + NADPH + H+ (R04439, EC 1.1.1.86). Catalysed by ketol-acid reductoisomerase: ilvC.
4. (R)-2,3-Dihydroxy-3-methylbutanoate => 3-Methyl-2-oxobutanoic acid. (R)-2,3-Dihydroxy-3-methylbutanoate <=> 3-Methyl-2-oxobutanoic acid + H2O (R04441, EC 4.2.1.9). Catalysed by dihydroxy-acid dehydratase: ilvD (WFL_19865).
5. 3-Methyl-2-oxobutanoic acid <=> L-Valine. L-Valine + 2-Oxoglutarate <=> 3-Methyl-2-oxobutanoic acid + L-Glutamate (R01214, EC 2.6.1.42). Catalysed by branched-chain amino acid aminotransferase: ilvE (WFL_19860).
6. New starting compound: 2-Oxobutanoate => (S)-2-Aceto-2-hydroxybutanoate. Pyruvate + 2-Oxobutanoate <=> (S)-2-Aceto-2-hydroxybutanoate + CO2 (R08648, EC 2.2.1.6). Catalysed by acetolactate synthase I/II/III large subunit: ilvI, ilvB, ilvG; acetolactate synthase I/III small subunit: ilvH, ilvN; acetolactate synthase II small subunit: ilvM.
7. (S)-2-Aceto-2-hydroxybutanoate <=> (R)-3-Hydroxy-3-methyl-2-oxopentanoate (R05069, EC 1.1.1.86). Catalysed by ketol-acid reductoisomerase: ilvC.
8. (R)-3-Hydroxy-3-methyl-2-oxopentanoate => (R)-2,3-Dihydroxy-3-methylpentanoate. (R)-2,3-Dihydroxy-3-methylpentanoate + NADP+ <=> (R)-3-Hydroxy-3-methyl-2-oxopentanoate + NADPH + H+ (R05068, EC 1.1.1.86). Catalysed by ketol-acid reductoisomerase: ilvC.
9. (R)-2,3-Dihydroxy-3-methylpentanoate => (S)-3-Methyl-2-oxopentanoic acid. (R)-2,3-Dihydroxy-3-methylpentanoate <=> (S)-3-Methyl-2-oxopentanoic acid + H2O (R05070, EC 4.2.1.9). Catalysed by dihydroxy-acid dehydratase: ilvD.
10. (S)-3-Methyl-2-oxopentanoic acid <=> L-Isoleucine. L-Isoleucine + 2-Oxoglutarate <=> (S)-3-Methyl-2-oxopentanoic acid + L-Glutamate (R02199, EC 2.6.1.42). Catalysed by branched-chain amino acid aminotransferase: ilvE.

Citrate cycle, first carbon oxidation, oxaloacetate => 2-oxoglutarate (module M00010, complete in this genome)
1. Oxaloacetate + Acetyl-CoA => Citrate. Citrate + CoA <=> Acetyl-CoA + H2O + Oxaloacetate (R00351, EC 2.3.3.1, 2.3.3.5). Catalysed by citrate synthase: gltA (WFL_03780); 2-methylcitrate synthase: prpC (WFL_02020).
2. Citrate => Isocitrate. Citrate <=> cis-Aconitate + H2O (R01325, EC 4.2.1.3). Catalysed by aconitate hydratase: ybhJ (WFL_04005), acnA (WFL_06675); aconitate hydratase 2 / 2-methylisocitrate dehydratase: acnB (WFL_00565). Then: Isocitrate <=> cis-Aconitate + H2O (R01900, EC 4.2.1.3). Catalysed by aconitate hydratase: ybhJ, acnA; aconitate hydratase 2 / 2-methylisocitrate dehydratase: acnB. Alternatively: Citrate <=> Isocitrate (R01324, EC 4.2.1.3). Catalysed by aconitate hydratase: ybhJ, acnA; aconitate hydratase 2 / 2-methylisocitrate dehydratase: acnB.
3. Isocitrate => 2-Oxoglutarate. Isocitrate + NADP+ <=> Oxalosuccinate + NADPH + H+ (R01899, EC 1.1.1.42). Catalysed by isocitrate dehydrogenase: icd (WFL_06080). Then: Oxalosuccinate <=> 2-Oxoglutarate + CO2 (R00268, EC 1.1.1.42). Catalysed by isocitrate dehydrogenase: icd. Alternatively: Isocitrate + NADP+ <=> 2-Oxoglutarate + CO2 + NADPH + H+ (R00267, EC 1.1.1.42). Catalysed by isocitrate dehydrogenase: icd.

Ornithine biosynthesis, glutamate => ornithine (module M00028, complete in this genome)
1. L-Glutamate => N-Acetyl-L-glutamate. Acetyl-CoA + L-Glutamate <=> CoA + N-Acetyl-L-glutamate (R00259, EC 2.3.1.1). Catalysed by amino-acid N-acetyltransferase: argA (WFL_14945).
2. N-Acetyl-L-glutamate => N-Acetyl-L-glutamate 5-phosphate. ATP + N-Acetyl-L-glutamate <=> ADP + N-Acetyl-L-glutamate 5-phosphate (R02649, EC 2.7.2.8). Catalysed by acetylglutamate kinase: argB (WFL_21050).
3. N-Acetyl-L-glutamate 5-phosphate => N-Acetyl-L-glutamate 5-semialdehyde. N-Acetyl-L-glutamate 5-semialdehyde + Orthophosphate + NADP+ <=> N-Acetyl-L-glutamate 5-phosphate + NADPH + H+ (R03443, EC 1.2.1.38). Catalysed by N-acetyl-gamma-glutamyl-phosphate reductase: argC (WFL_21045).
4. N-Acetyl-L-glutamate 5-semialdehyde => N-Acetylornithine. N-Acetylornithine + 2-Oxoglutarate <=> N-Acetyl-L-glutamate 5-semialdehyde + L-Glutamate (R02283, EC 2.6.1.11). Catalysed by acetylornithine/N-succinyldiaminopimelate aminotransferase: argD (WFL_17655).
5. N-Acetylornithine => L-Ornithine. N-Acetylornithine + H2O <=> Acetate + L-Ornithine (R00669, EC 3.5.1.16). Catalysed by acetylornithine deacetylase: argE (WFL_21040).

Leucine biosynthesis, 2-oxoisovalerate => 2-oxoisocaproate (module M00432, complete in this genome)
1. 3-Methyl-2-oxobutanoic acid + Acetyl-CoA => alpha-Isopropylmalate. alpha-Isopropylmalate + CoA <=> Acetyl-CoA + 3-Methyl-2-oxobutanoic acid + H2O (R01213, EC 2.3.3.13). Catalysed by 2-isopropylmalate synthase: leuA (WFL_00365).
2. alpha-Isopropylmalate => (2R,3S)-3-Isopropylmalate. alpha-Isopropylmalate <=> 2-Isopropylmaleate + H2O (R03968, EC 4.2.1.33). Catalysed by 3-isopropylmalate/(R)-2-methylmalate dehydratase large subunit: leuC (WFL_00355); 3-isopropylmalate/(R)-2-methylmalate dehydratase small subunit: leuD (WFL_00350). Then: (2R,3S)-3-Isopropylmalate <=> 2-Isopropylmaleate + H2O (R04001, EC 4.2.1.33). Catalysed by 3-isopropylmalate/(R)-2-methylmalate dehydratase large subunit: leuC; 3-isopropylmalate/(R)-2-methylmalate dehydratase small subunit: leuD.
3. (2R,3S)-3-Isopropylmalate => 4-Methyl-2-oxopentanoate. (2R,3S)-3-Isopropylmalate + NAD+ <=> (2S)-2-Isopropyl-3-oxosuccinate + NADH + H+ (R04426, EC 1.1.1.85). Catalysed by 3-isopropylmalate dehydrogenase: leuB (WFL_00360). Then: 4-Methyl-2-oxopentanoate + CO2 <=> (2S)-2-Isopropyl-3-oxosuccinate (R01652). Non-enzymatic.

Pyruvate oxidation, pyruvate => acetyl-CoA (module M00307, complete in this genome)
1. Pyruvate + Thiamin diphosphate => 2-(alpha-Hydroxyethyl)thiamine diphosphate. Pyruvate + Thiamin diphosphate <=> 2-(alpha-Hydroxyethyl)thiamine diphosphate + CO2 (R00014, EC 1.2.4.1, 2.2.1.6). Catalysed by pyruvate dehydrogenase E1 component: aceE (WFL_00545); acetolactate synthase I/II/III large subunit: ilvI, ilvB, ilvG; acetolactate synthase I/III small subunit: ilvH, ilvN; acetolactate synthase II small subunit: ilvM.
2. 2-(alpha-Hydroxyethyl)thiamine diphosphate + Enzyme N6-(lipoyl)lysine <=> [Dihydrolipoyllysine-residue acetyltransferase] S-acetyldihydrolipoyllysine + Thiamin diphosphate (R03270, EC 1.2.4.1). Catalysed by pyruvate dehydrogenase E1 component: aceE.
3. [Dihydrolipoyllysine-residue acetyltransferase] S-acetyldihydrolipoyllysine => Acetyl-CoA + Enzyme N6-(dihydrolipoyl)lysine. Acetyl-CoA + Enzyme N6-(dihydrolipoyl)lysine <=> CoA + [Dihydrolipoyllysine-residue acetyltransferase] S-acetyldihydrolipoyllysine (R02569, EC 2.3.1.12). Catalysed by pyruvate dehydrogenase E2 component (dihydrolipoyllysine-residue acetyltransferase): aceF (WFL_00550).
* Alternative to steps 1-3: Pyruvate => Acetyl-CoA. Pyruvate + CoA + NAD+ <=> Acetyl-CoA + CO2 + NADH + H+ (R00209, EC 1.2.1.104). Catalysed by pyruvate dehydrogenase E1 component: aceE; dihydrolipoyl dehydrogenase: lpd (WFL_00555); pyruvate dehydrogenase E2 component (dihydrolipoyllysine-residue acetyltransferase): aceF. Alternatively: 2 Reduced ferredoxin + Acetyl-CoA + CO2 + 2 H+ <=> 2 Oxidized ferredoxin + Pyruvate + CoA (R01196, EC 1.2.7.1). Catalysed by pyruvate-ferredoxin/flavodoxin oxidoreductase: WFL_07380. Alternatively: Pyruvate + CoA + Oxidized flavodoxin <=> Acetyl-CoA + CO2 + Reduced flavodoxin (R10866, EC 1.2.8.1). Catalysed by pyruvate-ferredoxin/flavodoxin oxidoreductase: WFL_07380.
4. Enzyme N6-(dihydrolipoyl)lysine => Enzyme N6-(lipoyl)lysine. Enzyme N6-(dihydrolipoyl)lysine + NAD+ <=> Enzyme N6-(lipoyl)lysine + NADH + H+ (R07618, EC 1.8.1.4). Catalysed by dihydrolipoyl dehydrogenase: lpd.

Isoleucine biosynthesis, pyruvate => 2-oxobutanoate (module M00535, partly present)
1. Pyruvate => (R)-2-Methylmalate. Reaction R07399. No gene is listed for this step.
2. (R)-2-Methylmalate => 2-Methylmaleate. (R)-2-Methylmalate <=> 2-Methylmaleate + H2O (R03896, EC 4.2.1.35). Catalysed by 3-isopropylmalate/(R)-2-methylmalate dehydratase large subunit: leuC; 3-isopropylmalate/(R)-2-methylmalate dehydratase small subunit: leuD.
3. 2-Methylmaleate => D-erythro-3-Methylmalate. 2-Methylmaleate + H2O <=> D-erythro-3-Methylmalate (R03898, EC 4.2.1.35). Catalysed by 3-isopropylmalate/(R)-2-methylmalate dehydratase large subunit: leuC; 3-isopropylmalate/(R)-2-methylmalate dehydratase small subunit: leuD.
4. D-erythro-3-Methylmalate => 2-Oxobutanoate. 2-Oxobutanoate + CO2 + NADH + H+ <=> D-erythro-3-Methylmalate + NAD+ (R00994, EC 1.1.1.85). Catalysed by 3-isopropylmalate dehydrogenase: leuB.

Further reactions
* L-Aspartate => 4-Phospho-L-aspartate. ATP + L-Aspartate <=> ADP + 4-Phospho-L-aspartate (R00480, EC 2.7.2.4). Catalysed by aspartate kinase: lysC (WFL_21325).
* 4-Phospho-L-aspartate => L-Aspartate 4-semialdehyde. L-Aspartate 4-semialdehyde + Orthophosphate + NADP+ <=> 4-Phospho-L-aspartate + NADPH + H+ (R02291, EC 1.2.1.11). Catalysed by aspartate-semialdehyde dehydrogenase: asd (WFL_18045).
* 2-Oxoglutarate <=> L-Glutamate. L-Alanine + 2-Oxoglutarate <=> Pyruvate + L-Glutamate (R00258, EC 2.6.1.2). Catalysed by alanine-synthesizing transaminase: yfbQ (WFL_12130).
* Links 2-Oxoglutarate + L-Phenylalanine and L-Glutamate + Phenylpyruvate. L-Phenylalanine + 2-Oxoglutarate <=> Phenylpyruvate + L-Glutamate (R00694, EC 2.6.1.1). Catalysed by aspartate aminotransferase: aspC (WFL_05050).
* Links 2-Oxoglutarate + L-Tyrosine and L-Glutamate + 3-(4-Hydroxyphenyl)pyruvate. L-Tyrosine + 2-Oxoglutarate <=> 3-(4-Hydroxyphenyl)pyruvate + L-Glutamate (R00734, EC 2.6.1.1). Catalysed by aspartate aminotransferase: aspC.
* 2-Oxoglutarate => Succinyl-CoA. 2-Oxoglutarate + CoA + NAD+ <=> Succinyl-CoA + CO2 + NADH + H+ (R08549, EC 1.2.1.105). Catalysed by 2-oxoglutarate dehydrogenase E1 component: sucA (WFL_03805); dihydrolipoyl dehydrogenase: lpd; 2-oxoglutarate dehydrogenase E2 component (dihydrolipoamide succinyltransferase): sucB (WFL_03810).
* 2-Oxoadipate => Glutaryl-CoA. 2-Oxoadipate + CoA + NAD+ <=> Glutaryl-CoA + CO2 + NADH + H+ (R01933, EC 1.2.1.-). Catalysed by dihydrolipoyl dehydrogenase: lpd; 2-oxoglutarate dehydrogenase E2 component (dihydrolipoamide succinyltransferase): sucB.
* 3-Methyl-2-oxobutanoic acid => 2-Methylpropanoyl-CoA. 3-Methyl-2-oxobutanoic acid + CoA + NAD+ <=> 2-Methylpropanoyl-CoA + CO2 + NADH + H+ (R01210, EC 1.2.1.25). Catalysed by dihydrolipoyl dehydrogenase: lpd.
* 2-Oxobutanoate <=> (S)-2-Aminobutanoate. (S)-2-Aminobutanoate + 2-Oxoglutarate <=> 2-Oxobutanoate + L-Glutamate (R10991, EC 2.6.1.42). Catalysed by branched-chain amino acid aminotransferase: ilvE.
* (S)-3-Methyl-2-oxopentanoic acid => (S)-2-Methylbutanoyl-CoA. (S)-3-Methyl-2-oxopentanoic acid + CoA + NAD+ <=> (S)-2-Methylbutanoyl-CoA + CO2 + NADH + H+ (R03171, EC 1.2.1.25). Catalysed by dihydrolipoyl dehydrogenase: lpd.
* Oxaloacetate <=> L-Aspartate. L-Aspartate + 2-Oxoglutarate <=> Oxaloacetate + L-Glutamate (R00355, EC 2.6.1.1). Catalysed by aspartate aminotransferase: aspC.
* alpha-Isopropylmalate => (2R,3S)-3-Isopropylmalate. (2R,3S)-3-Isopropylmalate <=> alpha-Isopropylmalate (R10170, EC 4.2.1.33). Catalysed by 3-isopropylmalate/(R)-2-methylmalate dehydratase large subunit: leuC; 3-isopropylmalate/(R)-2-methylmalate dehydratase small subunit: leuD.
* (2R,3S)-3-Isopropylmalate => 4-Methyl-2-oxopentanoate. (2R,3S)-3-Isopropylmalate + NAD+ <=> 4-Methyl-2-oxopentanoate + CO2 + NADH + H+ (R10052, EC 1.1.1.85). Catalysed by 3-isopropylmalate dehydrogenase: leuB.
* 4-Methyl-2-oxopentanoate <=> L-Leucine. L-Leucine + 2-Oxoglutarate <=> 4-Methyl-2-oxopentanoate + L-Glutamate (R01090, EC 2.6.1.42). Catalysed by branched-chain amino acid aminotransferase: ilvE.
* 4-Methyl-2-oxopentanoate => 3-Methylbutanoyl-CoA. 4-Methyl-2-oxopentanoate + CoA + NAD+ <=> 3-Methylbutanoyl-CoA + CO2 + NADH + H+ (R01651, EC 1.2.1.25). Catalysed by dihydrolipoyl dehydrogenase: lpd.
* 2-(2'-Methylthio)ethylmalic acid <=> 3-(2'-Methylthio)ethylmalic acid (R08620, EC 4.2.1.170). Catalysed by 3-isopropylmalate/(R)-2-methylmalate dehydratase large subunit: leuC.
* Links 2-Oxo-5-methylthiopentanoic acid and Homomethionine. 2-Oxo-5-methylthiopentanoic acid + L-Amino acid <=> Homomethionine + 2-Oxo acid (R08622, EC 2.6.1.-). Catalysed by branched-chain amino acid aminotransferase: ilvE.
* 2-(3'-Methylthio)propylmalic acid <=> 3-(3'-Methylthio)propylmalic acid (R08624, EC 4.2.1.170). Catalysed by 3-isopropylmalate/(R)-2-methylmalate dehydratase large subunit: leuC.
* Links 2-Oxo-6-methylthiohexanoic acid and Dihomomethionine. 2-Oxo-6-methylthiohexanoic acid + L-Amino acid <=> Dihomomethionine + 2-Oxo acid (R08626, EC 2.6.1.-). Catalysed by branched-chain amino acid aminotransferase: ilvE.
* 2-(4'-Methylthio)butylmalic acid <=> 3-(4'-Methylthio)butylmalic acid (R08628, EC 4.2.1.170). Catalysed by 3-isopropylmalate/(R)-2-methylmalate dehydratase large subunit: leuC.
* 2-(5'-Methylthio)pentylmalic acid <=> 3-(5'-Methylthio)pentylmalic acid (R08634, EC 4.2.1.170). Catalysed by 3-isopropylmalate/(R)-2-methylmalate dehydratase large subunit: leuC.
* 2-(6'-Methylthio)hexylmalic acid <=> 3-(6'-Methylthio)hexylmalic acid (R08641, EC 4.2.1.170). Catalysed by 3-isopropylmalate/(R)-2-methylmalate dehydratase large subunit: leuC.
* 2-(7'-Methylthio)heptylmalic acid <=> 3-(7'-Methylthio)heptylmalic acid (R08645, EC 4.2.1.170). Catalysed by 3-isopropylmalate/(R)-2-methylmalate dehydratase large subunit: leuC.

Modules complete in this genome
* Valine/isoleucine biosynthesis, pyruvate => valine / 2-oxobutanoate => isoleucine (M00019)
* Ornithine biosynthesis, glutamate => ornithine (M00028)
* Citrate cycle, first carbon oxidation, oxaloacetate => 2-oxoglutarate (M00010)
* Citrate cycle, second carbon oxidation, 2-oxoglutarate => oxaloacetate (M00011)
* Leucine biosynthesis, 2-oxoisovalerate => 2-oxoisocaproate (M00432)
* Pyruvate oxidation, pyruvate => acetyl-CoA (M00307)
